One subsystem of AGORA2 Streptococcus agalactiae GB00924, a genome-scale metabolic model of Streptococcus agalactiae GB00924, version 2.01: 60 reactions and 33 genes.

1. R07384
   CMP + 2 proton + Plasmenylethanolamine <-> 1-Alkenyl-2-acylglycerol + CDP-ethanolamine(1-)  (cytosol)
   Genes: mraY or SAG0361_RS118945
   MetaNetX MNXR17268

2. CDP-glycerol polyglycerophosphate glycerophosphotransferase
   N-Acetyl-beta-D-mannosaminyl-1,4-N-acetyl-D- glucosaminyldiphosphoundecaprenol + 45 CDPglycerol <-> 45 CMP + 45 proton + Prenol-45n teichoic acid  (cytosol)
   MetaNetX MNXR28650

3. D-alanine-polyphosphoribitol ligase
   45 D-alanine + 45 ATP + Prenol-45n teichoic acid -> 45 AMP + 45 Water + 45 Diphosphate + Prenol-45n teichoic acid-alanine substituted  (cytosol)
   Genes: SAG0361_RS113415 and (SAG0361_RS113420 or dltC) and SAG0361_RS113430 and SAG0361_RS113425
   MetaNetX MNXR28649

4. Teichoic acid D-alanine substituted export
   Peptidoglycan polymer (n-1 subunits) + Prenol-45n teichoic acid-alanine substituted <-> glycerol teichoic acid (n=45), linked, D-ala substituted + Undecaprenyl phosphate  (cytosol)
   MetaNetX MNXR28654

5. UDP-N-acetylglucosamine:undecaprenylphosphate N-acetylglucosamine -1-phosphate transferase, EC 2.7.8.33
   UDP-N-acetyl-alpha-D-glucosamine(2-) + Undecaprenyl phosphate -> UMP + Undecaprenyl diphospho N-acetyl-glucosamine  (cytosol)
   Genes: SAG0361_RS113525
   MetaNetX MNXR81467

6. Minor teichoic acid synthesis (n=30)
   Water + 30 UDP-N-acetyl-D-galactosamine(2-) + 30 UDPglucose <-> minor teichoic acid (acetylgalactosamine glucose phosphate, n=30) + 30 UDP + 30 UMP  (cytosol)
   MetaNetX MNXR84311

7. phospho-N-acetylmuramoyl-pentapeptide-transferase (gamma-glutamate), EC 2.7.8.13
   UDP-N-acetylmuramoyl-L-alanyl-gamma-D-glutamyl-L-lysyl-D-alanyl-D-alanine + Undecaprenyl phosphate -> Undecaprenyl-diphospho-N-acetylmuramoyl-L-alanyl-gamma-D-glutamyl-L-lysyl-D-alanyl-D-alanine + UMP  (cytosol)
   Genes: mraY or SAG0361_RS118945
   MetaNetX MNXR55822

8. UDP-N-acetylglucosamine-N-acetylmuramyl-(pentapeptide)pyrophosphoryl-undecaprenol N-acetylglucosamine transferase, EC 2.4.1.227
   Undecaprenyl-diphospho-N-acetylmuramoyl-L-alanyl-gamma-D-glutamyl-L-lysyl-D-alanyl-D-alanine + UDP-N-acetyl-alpha-D-glucosamine(2-) -> proton + Undecaprenyl-diphospho-N-acetylmuramoyl-(N-acetylglucosamine)-L-alanyl-gamma-D-glutamyl-L-lysyl-D-alanyl-D-alanine + UDP  (cytosol)
   Genes: QOR44_RS02635 or SAG0361_RS120130
   MetaNetX MNXR55984

9. glutamine synthetase (uaaGgla), EC 6.3.1.2
   ATP + Ammonium + Undecaprenyl-diphospho-N-acetylmuramoyl-(N-acetylglucosamine)-L-alanyl-gamma-D-glutamyl-L-lysyl-D-alanyl-D-alanine -> ADP + proton + hydrogenphosphate + Undecaprenyl-diphospho-N-acetylmuramoyl-(N-acetylglucosamine)-L-alanyl-D-isoglutaminyl-L-lysyl-D-alanyl-D-alanine  (cytosol)
   Genes: SAG0361_RS113295
   MetaNetX MNXR83020

10. phospho-N-acetylmuramoyl-pentapeptide-transferase (meso-2,6-diaminopimelate), EC 2.7.8.13
   Undecaprenyl phosphate + UDP-N-acetylmuramoyl-L-alanyl-D-glutamyl-meso-2,6-diaminopimeloyl-D-alanyl-D-alanine -> Undecaprenyl-diphospho-N-acetylmuramoyl-L-alanyl-D-glutamyl-meso-2,6-diaminopimeloyl-D-alanyl-D-alanine + UMP  (cytosol)
   Genes: mraY or SAG0361_RS118945
   MetaNetX MNXR4101

11. UDP-N-acetylglucosamine-N-acetylmuramyl-(pentapeptide)pyrophosphoryl-undecaprenol N-acetylglucosamine transferase, EC 2.4.1.227
   UDP-N-acetyl-alpha-D-glucosamine(2-) + Undecaprenyl-diphospho-N-acetylmuramoyl-L-alanyl-D-glutamyl-meso-2,6-diaminopimeloyl-D-alanyl-D-alanine -> proton + Undecaprenyl-diphospho-N-acetylmuramoyl-(N-acetylglucosamine)-L-ala-D-glu-meso-2,6-diaminopimeloyl-D-ala-D-ala + UDP  (cytosol)
   Genes: QOR44_RS02635 or SAG0361_RS120130
   MetaNetX MNXR55985

12. glutamine synthetase (uaagmda), EC 6.3.1.2
   ATP + Ammonium + Undecaprenyl-diphospho-N-acetylmuramoyl-(N-acetylglucosamine)-L-ala-D-glu-meso-2,6-diaminopimeloyl-D-ala-D-ala -> ADP + proton + hydrogenphosphate + Undecaprenyl-diphospho-N-acetylmuramoyl-(N-acetylglucosamine)-L-alanyl-D-glutaminyl-meso-2,6-diaminopimeloyl-D-alanyl-D-alanine  (cytosol)
   Genes: SAG0361_RS113295
   MetaNetX MNXR83021

13. Peptidoglycan subunit synthesis
   Peptidoglycan polymer (n-1 subunits) + proton + Undecaprenyl-diphospho-N-acetylmuramoyl-(N-acetylglucosamine)-L-ala-D-glu-meso-2,6-diaminopimeloyl-D-ala-D-ala -> Peptidoglycan polymer (n subunits) + Carbon dioxide + Undecaprenyl diphosphate  (cytosol)
   Genes: SAG0361_RS114135 or SAG0361_RS119800 or SAG0361_RS118995
   MetaNetX MNXR67415

14. undecaprenyl-diphosphatase, EC 3.6.1.27
   Water + Undecaprenyl diphosphate -> proton + hydrogenphosphate + Undecaprenyl phosphate  (cytosol)
   Genes: WP_000905327.1 or SAG0361_RS113535
   MetaNetX MNXR55989

15. Teichoic acid glucose substituted export
   Peptidoglycan polymer (n-1 subunits) + Prenol-45n teichoic acid-glucose substituted <-> glycerol teichoic acid (n=45), linked, glucose substituted + Undecaprenyl phosphate  (cytosol)
   MetaNetX MNXR28653

16. Teichoic acid unsubstituted export
   Peptidoglycan polymer (n-1 subunits) + Prenol-45n teichoic acid <-> glycerol teichoic acid (n=45), linked, unsubstituted + Undecaprenyl phosphate  (cytosol)
   MetaNetX MNXR28652

17. Polyglycerol-phosphate alpha-glucosyltransferase
   Prenol-45n teichoic acid + 45 UDPglucose <-> 45 proton + Prenol-45n teichoic acid-glucose substituted + 45 UDP  (cytosol)
   MetaNetX MNXR80491

18. Ethanolamine ammonia-lyase, EC 4.3.1.7
   Ethanolamine -> Acetaldehyde + Ammonium  (cytosol)
   Genes: SAG0361_RS114745 or WP_000572887.1
   Rhea 15316; KEGG R00749; MetaNetX MNXR97968

19. glucosamine-1-phosphate N-acetyltransferase, EC 2.3.1.157
   Acetyl-CoA + D-Glucosamine 1-phosphate -> N-Acetyl-D-glucosamine 1-phosphate + Coenzyme A + proton  (cytosol)
   Genes: 1154952.3.1748_5_4.peg
   MetaNetX MNXR2417

20. glutamine synthetase (uaaAgld), EC 6.3.1.2
   ATP + Ammonium + Undecaprenyl-diphospho-N-acetylmuramoyl-(N-acetylglucosamine)-L-alanyl-D-glutamyl-L-lysyl-D-alanyl-D-alanine -> ADP + proton + hydrogenphosphate + Undecaprenyl-diphospho-N-acetylmuramoyl-(N-acetylglucosamine)-L-alanyl-D-glutaminyl-L-lysyl-D-alanyl-D-alanine  (cytosol)
   Genes: SAG0361_RS113295
   MetaNetX MNXR83019

21. Hexadecanoyl(palmitoyl)-glycerol-3-phosphate O-acyltransferase
   Glycerol 3-phosphate + fa6coa,Iso-C16:0 CoA Isohexadecanoyl-CoA <-> 1-hexadecanoyl-sn-glycerol 3-phosphate + Coenzyme A  (cytosol)
   Genes: WP_001877125.1 or (SAG0361_RS110895 and SAG0361_RS114625)
   MetaNetX MNXR80496

22. isoheptadecanoyl-UDP-glucosyltransferase (monoglucosyl)
   1,2-Diisoheptadecanoyl-sn-glycerol + UDPglucose <-> proton + Monoglucosyl-1,2 diisoheptadecanoylglycerol + UDP  (cytosol)
   MetaNetX MNXR80528

23. isoheptadecanoyl-UDP-glucosyltransferase (diglucosyl)
   Monoglucosyl-1,2 diisoheptadecanoylglycerol + UDPglucose <-> Diglucosyl-1,2 diisoheptadecanoylglycerol + proton + UDP  (cytosol)
   MetaNetX MNXR80519

24. isoheptadecanoyl-lipoteichoic acid synthesis (n=24), linked, unsubstituted, EC 2.7.8.12
   24 CDPglycerol + Diglucosyl-1,2 diisoheptadecanoylglycerol <-> 24 CMP + 24 proton + Isoheptadecanoyllipoteichoic acid (n=24), linked, unsubstituted  (cytosol)
   MetaNetX MNXR28749

25. Isoheptadecanoyl-lipoteichoic acid synthesis n=24 linked glucose substituted
   Isoheptadecanoyllipoteichoic acid (n=24), linked, unsubstituted + 24 UDPglucose <-> 24 proton + Isoheptadecanoyllipoteichoic acid (n=24), linked, glucose substituted + 24 UDP  (cytosol)
   MetaNetX MNXR80537

26. Isoheptadecanoyl-lipoteichoic acid synthesis n=24 unlinked D-alanine substituted
   24 D-alanine + 24 ATP + Isoheptadecanoyllipoteichoic acid (n=24), linked, unsubstituted -> 24 AMP + 24 Water + Isoheptadecanoyllipoteichoic acid (n=24), linked, D-alanine substituted + 24 Diphosphate  (cytosol)
   Genes: SAG0361_RS113415
   MetaNetX MNXR28776

27. isoheptadecanoyl-lipoteichoic acid synthesis (n=24), linked, N-acetylglucosamine substituted, EC 2.7.8.-
   Isoheptadecanoyllipoteichoic acid (n=24), linked, unsubstituted + 24 UDP-N-acetyl-alpha-D-glucosamine(2-) <-> 24 proton + Isoheptadecanoyllipoteichoic acid (n=24), linked, N-acetyl-D-glucosamine + 24 UDP  (cytosol)
   Genes: SAG0361_RS113525
   MetaNetX MNXR67457

28. phosphoglucosamine mutase, EC 5.4.2.10
   D-Glucosamine 1-phosphate <-> D-Glucosamine 6-phosphate  (cytosol)
   Genes: 1154952.3.1102_3.peg
   MetaNetX MNXR4183

29. Stearoyl-glycerol-3-phosphate O-acyltransferase
   Glycerol 3-phosphate + Stearoyl-CoA (n-C18:0CoA) -> 1-octadecanoyl-sn-glycerol 3-phosphate + Coenzyme A  (cytosol)
   Genes: WP_001877125.1 or (SAG0361_RS110895 and SAG0361_RS114625)
   MetaNetX MNXR92341

30. Stearoyl-UDP-glucosyltransferase monoglucosyl
   1,2-Diacyl-sn-glycerol (dioctadecanoyl, n-C18:0) + UDPglucose -> proton + Monoglucosyl-1,2 distearoylglycerol + UDP  (cytosol)
   MetaNetX MNXR94335

31. Stearoyl-UDP-glucosyltransferase diglucosyl
   Monoglucosyl-1,2 distearoylglycerol + UDPglucose -> Diglucosyl-1,2 distearoylglycerol + proton + UDP  (cytosol)
   MetaNetX MNXR80518

32. stearoyl-lipoteichoic acid synthesis (n=24), linked, unsubstituted, EC 2.7.8.12
   24 CDPglycerol + Diglucosyl-1,2 distearoylglycerol <-> 24 CMP + 24 proton + Stearoyllipoteichoic acid (n=24), linked, unsubstituted  (cytosol)
   MetaNetX MNXR28748

33. Stearoyl-lipoteichoic acsd synthesis n=24 linked glucose substituted
   Stearoyllipoteichoic acid (n=24), linked, unsubstituted + 24 UDPglucose <-> 24 proton + Stearoyllipoteichoic acid (n=24), linked, glucose substituted + 24 UDP  (cytosol)
   MetaNetX MNXR80536

34. Stearoyl-lipoteichoic acid synthesis n=24 unlinked D-alanine substituted
   24 D-alanine + 24 ATP + Stearoyllipoteichoic acid (n=24), linked, unsubstituted -> 24 AMP + 24 Water + 24 Diphosphate + Stearoyllipoteichoic acid (n=24), linked, D-alanine substituted  (cytosol)
   Genes: SAG0361_RS113415
   MetaNetX MNXR28775

35. stearoyl-lipoteichoic acid synthesis (n=24), linked, N-acetylglucosamine substituted, EC 2.7.8.-
   Stearoyllipoteichoic acid (n=24), linked, unsubstituted + 24 UDP-N-acetyl-alpha-D-glucosamine(2-) <-> 24 proton + Stearoyllipoteichoic acid (n=24), linked, N-acetyl-D-glucosamine + 24 UDP  (cytosol)
   Genes: SAG0361_RS113525
   MetaNetX MNXR67456

36. Tetradecanoyl-CoA(myristoyl)-glycerol-3-phosphate O-acyltransferase
   Glycerol 3-phosphate + Tetradecanoyl-CoA (n-C14:0CoA) <-> 1-tetradecanoyl-sn-glycerol 3-phosphate + Coenzyme A  (cytosol)
   Genes: WP_001877125.1 or (SAG0361_RS110895 and SAG0361_RS114625)
   MetaNetX MNXR28660

37. DTDP-4-Dehydrorhamnose 3, 5-Epimerase, EC 5.1.3.13
   dTDP-4-dehydro-6-deoxy-alpha-D-glucose(2-) -> dTDP-4-dehydro-6-deoxy-L-mannose(2-)  (cytosol)
   Genes: WP_000139162.1 or SAG0361_RS115065
   MetaNetX MNXR74752

38. anteisoheptadecanoyl-lipoteichoic acid synthesis (n=24), linked, unsubstituted, EC 2.7.8.12
   24 CDPglycerol + Diglucosyl-1,2 dianteisoheptadecanoylglycerol <-> Anteisoheptadecanoyllipoteichoic acid (n=24), linked, unsubstituted + 24 CMP + 24 proton  (cytosol)
   MetaNetX MNXR28750

39. Anteisoheptadecanoyl-lipoteichoic acid synthesis n=24 linked glucose substituted
   Anteisoheptadecanoyllipoteichoic acid (n=24), linked, unsubstituted + 24 UDPglucose <-> Anteisoheptadecanoyllipoteichoic acid (n=24), linked, glucose substituted + 24 proton + 24 UDP  (cytosol)
   MetaNetX MNXR80538

40. Anteisoheptadecanoyl-lipoteichoic acid synthesis n=24 unlinked D-alanine substituted
   Anteisoheptadecanoyllipoteichoic acid (n=24), linked, unsubstituted + 24 D-alanine + 24 ATP -> Anteisoheptadecanoyllipoteichoic acid (n=24), linked, D-alanine substituted + 24 AMP + 24 Water + 24 Diphosphate  (cytosol)
   Genes: SAG0361_RS113415
   MetaNetX MNXR28777

41. anteisoheptadecanoyl-lipoteichoic acid synthesis (n=24), linked, N-acetylglucosamine substituted, EC 2.7.8.-
   Anteisoheptadecanoyllipoteichoic acid (n=24), linked, unsubstituted + 24 UDP-N-acetyl-alpha-D-glucosamine(2-) <-> Anteisoheptadecanoyllipoteichoic acid (n=24), linked, N-acetyl-D-glucosamine + 24 proton + 24 UDP  (cytosol)
   Genes: SAG0361_RS113525
   MetaNetX MNXR67458

42. Myristoyl-lipoteichoic acid synthesis n=24 unlinked D-alanine substituted
   24 D-alanine + 24 ATP + Myristoyllipoteichoic acid (n=24), linked, unsubstituted -> 24 AMP + 24 Water + Myristoyllipoteichoic acid (n=24), linked, D-alanine substituted + 24 Diphosphate  (cytosol)
   Genes: SAG0361_RS113415
   MetaNetX MNXR94336

43. Palmitoyl-lipoteichoic acid synthesis n=24 unlinked D-alanine substituted
   24 D-alanine + 24 ATP + Palmitoyllipoteichoic acid (n=24), linked, unsubstituted -> 24 AMP + 24 Water + Palmitoyllipoteichoic acid (n=24), linked, D-alanine substituted + 24 Diphosphate  (cytosol)
   Genes: SAG0361_RS113415
   MetaNetX MNXR28773

44. Anteisopentadecanoyl-lipoteichoic acid synthesis n=24 unlinked D-alanine substituted
   Anteisopentadecanoyllipoteichoic acid (n=24), linked, unsubstituted + 24 D-alanine + 24 ATP -> Anteisopentadecanoyllipoteichoic acid (n=24), linked, D-alanine substituted + 24 AMP + 24 Water + 24 Diphosphate  (cytosol)
   Genes: SAG0361_RS113415
   MetaNetX MNXR80543

45. Isotetradecanoyl-lipoteichoic acid synthesis n=24 unlinked D-alanine substituted
   24 D-alanine + 24 ATP + Isotetradecanoyllipoteichoic acid (n=24), linked, unsubstituted -> 24 AMP + 24 Water + Isotetradecanoyllipoteichoic acid (n=24), linked, D-alanine substituted + 24 Diphosphate  (cytosol)
   Genes: SAG0361_RS113415
   MetaNetX MNXR28778

46. Isopentadecanoyl-lipoteichoic acid synthesis n=24 unlinked D-alanine substituted
   24 D-alanine + 24 ATP + Isopentadecanoyllipoteichoic acid (n=24), linked, unsubstituted -> 24 AMP + 24 Water + Isopentadecanoyllipoteichoic acid (n=24), linked, D-alanine substituted + 24 Diphosphate  (cytosol)
   Genes: SAG0361_RS113415
   MetaNetX MNXR28779

47. Isohexadecanoyl-lipoteichoic acid synthesis n=24 unlinked D-alanine substituted
   24 D-alanine + 24 ATP + Isohexadecanoyllipoteichoic acid (n=24), linked, unsubstituted -> 24 AMP + 24 Water + Isohexadecanoyllipoteichoic acid (n=24), linked, D-alanine substituted + 24 Diphosphate  (cytosol)
   Genes: SAG0361_RS113415
   MetaNetX MNXR28781

48. myristoyl-lipoteichoic acid synthesis (n=24), linked, N-acetylglucosamine substituted, EC 2.7.8.-
   Myristoyllipoteichoic acid (n=24), linked, unsubstituted + 24 UDP-N-acetyl-alpha-D-glucosamine(2-) <-> 24 proton + Myristoyllipoteichoic acid (n=24), linked, N-acetyl-D-glucosamine + 24 UDP  (cytosol)
   Genes: SAG0361_RS113525
   MetaNetX MNXR67455

49. palmitoyl-lipoteichoic acid synthesis (n=24), linked, N-acetylglucosamine substituted, EC 2.7.8.-
   Palmitoyllipoteichoic acid (n=24), linked, unsubstituted + 24 UDP-N-acetyl-alpha-D-glucosamine(2-) <-> 24 proton + Palmitoyllipoteichoic acid (n=24), linked, N-acetyl-D-glucosamine + 24 UDP  (cytosol)
   Genes: SAG0361_RS113525
   MetaNetX MNXR67454

50. anteisopentadecanoyl-lipoteichoic acid synthesis (n=24), linked, N-acetylglucosamine substituted, EC 2.7.8.-
   Anteisopentadecanoyllipoteichoic acid (n=24), linked, unsubstituted + 24 UDP-N-acetyl-alpha-D-glucosamine(2-) <-> Anteisopentadecanoyllipoteichoic acid (n=24), linked, N-acetyl-D-glucosamine + 24 proton + 24 UDP  (cytosol)
   Genes: SAG0361_RS113525
   MetaNetX MNXR67461

51. isotetradecanoyl-lipoteichoic acid synthesis (n=24), linked, N-acetylglucosamine substituted, EC 2.7.8.-
   Isotetradecanoyllipoteichoic acid (n=24), linked, unsubstituted + 24 UDP-N-acetyl-alpha-D-glucosamine(2-) <-> 24 proton + Isotetradecanoyllipoteichoic acid (n=24), linked, N-acetyl-D-glucosamine + 24 UDP  (cytosol)
   Genes: SAG0361_RS113525
   MetaNetX MNXR67459

52. isopentadecanoyl-lipoteichoic acid synthesis (n=24), linked, N-acetylglucosamine substituted, EC 2.7.8.-
   Isopentadecanoyllipoteichoic acid (n=24), linked, unsubstituted + 24 UDP-N-acetyl-alpha-D-glucosamine(2-) <-> 24 proton + Isopentadecanoyllipoteichoic acid (n=24), linked, N-acetyl-D-glucosamine + 24 UDP  (cytosol)
   Genes: SAG0361_RS113525
   MetaNetX MNXR67460

53. isohexadecanoyl-lipoteichoic acid synthesis (n=24), linked, N-acetylglucosamine substituted, EC 2.7.8.-
   Isohexadecanoyllipoteichoic acid (n=24), linked, unsubstituted + 24 UDP-N-acetyl-alpha-D-glucosamine(2-) <-> 24 proton + Isohexadecanoyllipoteichoic acid (n=24), linked, N-acetyl-D-glucosamine + 24 UDP  (cytosol)
   Genes: SAG0361_RS113525
   MetaNetX MNXR67462

54. UDP-N-acetylenolpyruvoylglucosamine reductase, EC 1.1.1.158
   proton + Nicotinamide adenine dinucleotide phosphate - reduced + UDP-N-acetyl-3-O-(1-carboxyvinyl)-D-glucosamine -> Nicotinamide adenine dinucleotide phosphate + UDP-N-acetylmuramate  (cytosol)
   Genes: murB or SAG0361_RS111130
   MetaNetX MNXR55988

55. UDP-N-acetylmuramoyl-L-alanine synthetase, EC 6.3.2.8
   L-alanine + ATP + UDP-N-acetylmuramate -> ADP + proton + hydrogenphosphate + UDP-N-acetylmuramoyl-L-alanine  (cytosol)
   Genes: SAG0361_RS112550
   MetaNetX MNXR55986

56. UDP-N-acetylmuramoyl-L-alanyl-D-glutamate synthetase, EC 6.3.2.9
   ATP + D-Glutamate + UDP-N-acetylmuramoyl-L-alanine -> ADP + proton + hydrogenphosphate + UDP-N-acetylmuramoyl-L-alanyl-D-glutamate  (cytosol)
   Genes: murD or SAG0361_RS120125
   MetaNetX MNXR5205

57. UDP-N-acetylmuramoyl-L-alanyl-D-glutamate:L-lysine ligase
   ATP + L-lysine + UDP-N-acetylmuramoyl-L-alanyl-D-glutamate <-> ADP + proton + hydrogenphosphate + UDP-N-acetylmuramoyl-L-alanyl-alpha-D-glutamyl-L-lysine  (cytosol)
   Genes: SAG0361_RS116850 or QOR44_RS02240

58. UDP-N-acetylmuramoyl-L-alanyl-D-glutamyl-meso-2,6-diaminopimelate synthetase, EC 6.3.2.13
   meso-2,6-Diaminoheptanedioate + ATP + UDP-N-acetylmuramoyl-L-alanyl-D-glutamate -> ADP + proton + hydrogenphosphate + UDP-N-acetylmuramoyl-L-alanyl-D-gamma-glutamyl-meso-2,6-diaminopimelate  (cytosol)
   MetaNetX MNXR5186

59. UDP-N-acetylmuramoyl-L-alanyl-D-glutamyl-meso-2,6-diaminopimeloyl-D-alanyl-D-alanine synthetase, EC 6.3.2.15
   D-Alanyl-D-alanine + ATP + UDP-N-acetylmuramoyl-L-alanyl-D-gamma-glutamyl-meso-2,6-diaminopimelate -> ADP + proton + hydrogenphosphate + UDP-N-acetylmuramoyl-L-alanyl-D-glutamyl-meso-2,6-diaminopimeloyl-D-alanyl-D-alanine  (cytosol)
   MetaNetX MNXR5251

60. Undecaprenyl diphosphate synthase, EC 2.5.1.31
   Farnesyl diphosphate + 8 Isopentenyl diphosphate -> 8 Diphosphate + Undecaprenyl diphosphate  (cytosol)
   Genes: SAG0361_RS118440
   MetaNetX MNXR55990

Subsystem: Cell wall biosynthesis